Biosynthesis of nucleotide sugars - Trueperella pecoris
KEGG pathway tpec01250
Organism: Trueperella pecoris (Prokaryotes > Bacteria > Actinomycetota > Trueperella)
The steps and any description are KEGG's general ones. This genome's genes are matched to them by orthology.
Class: Pathway map

UDP-MurNAc biosynthesis, Fru-6P => UDP-MurNAc (module M00995, complete in this genome)
(1) D-Fructose 6-phosphate => D-Glucosamine 6-phosphate. L-Glutamine + D-Fructose 6-phosphate <=> L-Glutamate + D-Glucosamine 6-phosphate (R00768, EC 2.6.1.16). Catalysed by glutamine---fructose-6-phosphate transaminase (isomerizing): glmS (HLG82_02415).
(2) D-Glucosamine 6-phosphate => alpha-D-Glucosamine 1-phosphate. alpha-D-Glucosamine 1-phosphate <=> D-Glucosamine 6-phosphate (R02060, EC 5.4.2.10). Catalysed by phosphoglucosamine mutase: HLG82_02405.
(3) alpha-D-Glucosamine 1-phosphate => N-Acetyl-alpha-D-glucosamine 1-phosphate. Acetyl-CoA + alpha-D-Glucosamine 1-phosphate <=> CoA + N-Acetyl-alpha-D-glucosamine 1-phosphate (R05332, EC 2.3.1.157). Catalysed by bifunctional UDP-N-acetylglucosamine pyrophosphorylase / glucosamine-1-phosphate N-acetyltransferase: HLG82_01090.
(4) N-Acetyl-alpha-D-glucosamine 1-phosphate => UDP-N-acetyl-alpha-D-glucosamine. UTP + N-Acetyl-alpha-D-glucosamine 1-phosphate <=> Diphosphate + UDP-N-acetyl-alpha-D-glucosamine (R00416, EC 2.7.7.23). Catalysed by bifunctional UDP-N-acetylglucosamine pyrophosphorylase / glucosamine-1-phosphate N-acetyltransferase: HLG82_01090.
(5) UDP-N-acetyl-alpha-D-glucosamine => UDP-N-acetyl-3-(1-carboxyvinyl)-D-glucosamine. Phosphoenolpyruvate + UDP-N-acetyl-alpha-D-glucosamine <=> UDP-N-acetyl-3-(1-carboxyvinyl)-D-glucosamine + Orthophosphate (R00660, EC 2.5.1.7). Catalysed by UDP-N-acetylglucosamine 1-carboxyvinyltransferase: murA (HLG82_03425).
(6) UDP-N-acetyl-3-(1-carboxyvinyl)-D-glucosamine => UDP-N-acetylmuramate. UDP-N-acetylmuramate + NAD+ <=> UDP-N-acetyl-3-(1-carboxyvinyl)-D-glucosamine + NADH + H+ (R03191, EC 1.3.1.98). Catalysed by UDP-N-acetylmuramate dehydrogenase: HLG82_02045. Alternatively: UDP-N-acetylmuramate + NADP+ <=> UDP-N-acetyl-3-(1-carboxyvinyl)-D-glucosamine + NADPH + H+ (R03192, EC 1.3.1.98). Catalysed by UDP-N-acetylmuramate dehydrogenase: HLG82_02045.

dTDP-L-Rha biosynthesis, Glc-1P => dTDP-L-Rha (module M00793, complete in this genome)
(1) D-Glucose 1-phosphate => dTDP-glucose. dTTP + D-Glucose 1-phosphate <=> Diphosphate + dTDP-glucose (R02328, EC 2.7.7.24). Catalysed by glucose-1-phosphate thymidylyltransferase: rfbA (HLG82_01910).
(2) dTDP-glucose => dTDP-4-oxo-6-deoxy-D-glucose. dTDP-glucose <=> dTDP-4-oxo-6-deoxy-D-glucose + H2O (R06513, EC 4.2.1.46). Catalysed by dTDP-glucose 4,6-dehydratase: rfbB (HLG82_01795).
(3) dTDP-4-oxo-6-deoxy-D-glucose <=> dTDP-4-dehydro-beta-L-rhamnose (R06514, EC 5.1.3.13). Catalysed by dTDP-4-dehydrorhamnose 3,5-epimerase: HLG82_04160.
(4) dTDP-4-dehydro-beta-L-rhamnose => dTDP-L-rhamnose. dTDP-L-rhamnose + NADP+ <=> dTDP-4-dehydro-beta-L-rhamnose + NADPH + H+ (R02777, EC 1.1.1.133). Catalysed by dTDP-4-dehydrorhamnose reductase: rfbD (HLG82_01905).

GDP-Man biosynthesis, Fru-6P => GDP-Man (module M01000, complete in this genome)
(1) D-Fructose 6-phosphate <=> D-Mannose 6-phosphate. D-Mannose 6-phosphate <=> D-Fructose 6-phosphate (R00772, EC 5.3.1.8). Catalysed by mannose-6-phosphate isomerase: manA (HLG82_00605).
(2) D-Mannose 6-phosphate <=> D-Mannose 1-phosphate (R01818, EC 5.4.2.8). Catalysed by phosphomannomutase: HLG82_02855.
(3) D-Mannose 1-phosphate => GDP-mannose. GTP + D-Mannose 1-phosphate <=> Diphosphate + GDP-mannose (R00885, EC 2.7.7.13). Catalysed by mannose-1-phosphate guanylyltransferase: HLG82_02810.

UDP-Gal biosynthesis, Gal => UDP-Gal (module M00554, complete in this genome)
(1) alpha-D-Galactose => alpha-D-Galactose 1-phosphate. ATP + alpha-D-Galactose <=> ADP + alpha-D-Galactose 1-phosphate (R01092, EC 2.7.1.6). Catalysed by galactokinase: galK (HLG82_09455).
(2) alpha-D-Galactose 1-phosphate => UDP-alpha-D-galactose. UDP-glucose + alpha-D-Galactose 1-phosphate <=> D-Glucose 1-phosphate + UDP-alpha-D-galactose (R00955, EC 2.7.7.12). Catalysed by UDPglucose--hexose-1-phosphate uridylyltransferase: HLG82_09395.

UDP-Glc biosynthesis, Glc => UDP-Glc (module M00549, partly present)
(1) alpha-D-Glucose => alpha-D-Glucose 6-phosphate. ATP + alpha-D-Glucose <=> ADP + alpha-D-Glucose 6-phosphate (R01786, EC 2.7.1.2). Catalysed by glucokinase: HLG82_07330, HLG82_08855, HLG82_09360. Alternatively: Polyphosphate + alpha-D-Glucose <=> Polyphosphate + alpha-D-Glucose 6-phosphate (R02189, EC 2.7.1.63). Catalysed by polyphosphate glucokinase: HLG82_02355, HLG82_05520.
(2) alpha-D-Glucose 6-phosphate => D-Glucose 1-phosphate. D-Glucose 1-phosphate <=> alpha-D-Glucose 6-phosphate (R00959, EC 5.4.2.2). Catalysed by phosphoglucomutase: HLG82_09145.
(3) D-Glucose 1-phosphate => UDP-glucose. Reaction R00289. No gene is listed for this step.

Further reactions
UDP-2-acetamido-3-amino-2,3-dideoxy-alpha-D-glucuronate => UDP-2,3-diacetamido-2,3-dideoxy-alpha-D-glucuronate. Acetyl-CoA + UDP-2-acetamido-3-amino-2,3-dideoxy-alpha-D-glucuronate <=> CoA + UDP-2,3-diacetamido-2,3-dideoxy-alpha-D-glucuronate (R10100, EC 2.3.1.201). Catalysed by UDP-2-acetamido-3-amino-2,3-dideoxy-glucuronate N-acetyltransferase: HLG82_01810.
UDP-N-acetyl-alpha-D-glucosamine <=> UDP-N-acetyl-D-mannosamine (R00420, EC 5.1.3.14). Catalysed by UDP-N-acetylglucosamine 2-epimerase (non-hydrolysing): wecB (HLG82_01855).
UDP-glucose <=> UDP-alpha-D-galactose (R00291, EC 5.1.3.2). Catalysed by UDP-glucose 4-epimerase: galE (HLG82_04245).
D-Glucose 1-phosphate => ADP-glucose. ATP + D-Glucose 1-phosphate <=> Diphosphate + ADP-glucose (R00948, EC 2.7.7.27). Catalysed by glucose-1-phosphate adenylyltransferase: glgC (HLG82_04435).
alpha-D-Glucose 6-phosphate <=> D-Fructose 6-phosphate (R13199, EC 5.3.1.9). Catalysed by glucose-6-phosphate isomerase: pgi (HLG82_02660).
D-Fructose => D-Fructose 6-phosphate. ATP + D-Fructose <=> ADP + D-Fructose 6-phosphate (R00760, EC 2.7.1.4). Catalysed by fructokinase: HLG82_01245, HLG82_03870.

Modules complete in this genome
UDP-Gal biosynthesis, Gal => UDP-Gal (M00554)
dTDP-L-Rha biosynthesis, Glc-1P => dTDP-L-Rha (M00793)
UDP-GlcNAc biosynthesis, prokaryotes, Fru-6P => UDP-GlcNAc (M00909)
UDP-MurNAc biosynthesis, Fru-6P => UDP-MurNAc (M00995)
GDP-Man biosynthesis, Fru-6P => GDP-Man (M01000)
